Cardiolipin Biosynthesis CL(11:0/15:0/15:0/a-15:0) (PW260515)

Organism: Mus musculus
Category: Metabolic
Propagated by homology from PW186015

Reactions among these elements
1. Dihydroxyacetone phosphate + NADH => Glycerol 3-phosphate + NAD; enzyme: Glycerol-3-phosphate dehydrogenase [NAD(+)], cytoplasmic (Gpd1)

Proteins
Glycerol-3-phosphate dehydrogenase [NAD(+)], cytoplasmic (Gpd1, P13707); Glycerol-3-phosphate dehydrogenase [NAD(+)], cytoplasmic (Gpd1, Q5DTS5); 1-Acyl-sn-glycerol-3-phosphate acyltransferase epsilon (Agpat5, Q9D1E8); 1-acyl-sn-glycerol-3-phosphate acyltransferase epsilon (Agpat5, Q8CGN6); Phosphatidate cytidylyltransferase 2 (Cds2, Q99L43); Phosphatidate cytidylyltransferase 2 (Cds2, Q6NSU1); CDP-diacylglycerol--glycerol-3-phosphate 3-phosphatidyltransferase, mitochondrial (Pgs1, Q8BHF7); CDP-diacylglycerol--glycerol-3-phosphate 3-phosphatidyltransferase, mitochondrial (Pgs1, Q8R4R7); Phosphatidylglycerophosphatase and protein-tyrosine phosphatase 1 (Ptpmt1, Q66GT5); Phosphatidylglycerophosphatase and protein-tyrosine phosphatase 1 (Ptpmt1, Q9D622); Glycerol-3-phosphate acyltransferase; Cardiolipin synthase

Genes in the diagram
Gpam, Crls1

Metabolites
Coenzyme A; Cytidine monophosphate; Cytidine triphosphate; Dihydroxyacetone phosphate; Glycerol 3-phosphate; Hydrogen Ion; NAD; NADH; Pentadecanoyl-CoA; PG(16:0/16:0); Phosphate; Pyrophosphate; Undecanoyl-CoA; Water

Description
Cardiolipin (CL) is an important component of the inner mitochondrial membrane where it constitutes about 20% of the total lipid composition. It is essential for the optimal function of numerous enzymes that are involved in mitochondrial energy metabolism (Wikipedia). Cardiolipin biosynthesis occurs mainly in the mitochondria, but there also exists an alternative synthesis route for CDP-diacylglycerol that takes place in the endoplasmic reticulum. This second route may supplement this pathway. All membrane-localized enzymes are coloured dark green in the image. First, dihydroxyacetone phosphate (or glycerone phosphate) from glycolysis is used by the cytosolic enzyme glycerol-3-phosphate dehydrogenase [NAD(+)] to synthesize sn-glycerol 3-phosphate. Second, the mitochondrial outer membrane enzyme glycerol-3-phosphate acyltransferase esterifies an acyl-group to the sn-1 position of sn-glycerol 3-phosphate to form 1-acyl-sn-glycerol 3-phosphate (lysophosphatidic acid or LPA). Third, the enzyme 1-acyl-sn-glycerol-3-phosphate acyltransferase converts LPA into phosphatidic acid (PA or 1,2-diacyl-sn-glycerol 3-phosphate) by esterifying an acyl-group to the sn-2 position of the glycerol backbone. PA is then transferred to the inner mitochondrial membrane to continue cardiolipin synthesis. Fourth, magnesium-dependent phosphatidate cytidylyltransferase catalyzes the conversion of PA into CDP-diacylglycerol. Fifth, CDP-diacylglycerol--glycerol-3-phosphate 3-phosphatidyltransferase synthesizes phosphatidylglycerophosphate (PGP). Sixth, phosphatidylglycerophosphatase and protein-tyrosine phosphatase dephosphorylates PGP to form phosphatidylglycerol (PG). Last, cardiolipin synthase catalyzes the synthesis of cardiolipin by transferring a phosphatidyl group from a second CDP-diacylglycerol to PG. It requires a divalent metal cation cofactor.